# De Novo Triacylglycerol Biosynthesis TG(18:4(6Z,9Z,12Z,15Z)/22:6(4Z,7Z,10Z,13Z,16Z,19Z)/22:5(7Z,10Z,13Z,16Z,19Z)) (SMP0025901, PW026776)

Organism: Homo sapiens
Category: Metabolic

## Summary
A triglyceride (TG, triacylglycerol, TAG, or triacylglyceride) is an ester derived from glycerol and three fatty acids. Triglycerides are the main constituents of body fat in humans and other animals, as well as vegetable fat. They are also present in the blood to enable the bidirectional transference of adipose fat and blood glucose from the liver, and are a major component of human skin oils. (Wikipedia) De novo biosynthesis of triglycerides is also known as the phosphatidic acid pathway, and it is mainly associated with the liver and adipose tissue. All membrane-localized enzymes are coloured dark green in the image. First, dihydroxyacetone phosphate (or glycerone phosphate) from glycolysis is used by the cytosolic enzyme glycerol-3-phosphate dehydrogenase [NAD(+)] to synthesize sn-glycerol 3-phosphate. Second, the mitochondrial outer membrane enzyme glycerol-3-phosphate acyltransferase esterifies an acyl-group to the sn-1 position of sn-glycerol 3-phosphate to form 1-acyl-sn-glycerol 3-phosphate (lysophosphatidic acid or LPA). The next three steps are localized to the endoplasmic reticulum membrane. The enzyme 1-acyl-sn-glycerol-3-phosphate acyltransferase converts LPA into phosphatidic acid (1,2-diacyl-sn-glycerol 3-phosphate) by esterifying an acyl-group to the sn-2 position of the glycerol backbone. Next, magnesium-dependent phosphatidate phosphatase catalyzes the conversion of phosphatidic acid into diacylglycerol. Last, the enzyme diacylglycerol O-acyltransferase synthesizes triacylglycerol from diacylglycerol and a fatty acyl-CoA.

## Reactions
1. NADH + Dihydroxyacetone phosphate + Hydrogen Ion => NAD + Glycerol 3-phosphate; catalysed by Glycerol-3-phosphate dehydrogenase [NAD(+)], cytoplasmic (GPD1)
2. Glycerol 3-phosphate + Stearidonoyl-CoA => Coenzyme A + LPA(18:4(6Z,9Z,12Z,15Z)/0:0); catalysed by Glycerol-3-phosphate acyltransferase 1, mitochondrial (GPAM)
3. Docosahexaenoyl-CoA + LPA(18:4(6Z,9Z,12Z,15Z)/0:0) => Coenzyme A + PA(18:4(6Z,9Z,12Z,15Z)/22:6(4Z,7Z,10Z,13Z,16Z,19Z)); catalysed by 1-acyl-sn-glycerol-3-phosphate acyltransferase alpha (AGPAT1)
4. Water + PA(18:4(6Z,9Z,12Z,15Z)/22:6(4Z,7Z,10Z,13Z,16Z,19Z)) => Phosphate + DG(18:4(6Z,9Z,12Z,15Z)/22:6(4Z,7Z,10Z,13Z,16Z,19Z)/0:0); catalysed by Phosphatidate phosphatase LPIN1 (LPIN1)
5. Clupanodonoyl-CoA + DG(18:4(6Z,9Z,12Z,15Z)/22:6(4Z,7Z,10Z,13Z,16Z,19Z)/0:0) => Coenzyme A + TG(18:4(6Z,9Z,12Z,15Z)/22:6(4Z,7Z,10Z,13Z,16Z,19Z)/22:5(7Z,10Z,13Z,16Z,19Z)); catalysed by Diacylglycerol O-acyltransferase 1 (DGAT1)

## Linked pathways
Glycolysis via Dihydroxyacetone phosphate

## Proteins
Glycerol-3-phosphate acyltransferase 1, mitochondrial (GPAM, Q9HCL2); Glycerol-3-phosphate dehydrogenase [NAD(+)], cytoplasmic (GPD1, P21695); 1-acyl-sn-glycerol-3-phosphate acyltransferase alpha (AGPAT1, Q99943); Diacylglycerol O-acyltransferase 1 (DGAT1, O75907); Phosphatidate phosphatase LPIN1 (LPIN1, Q14693)

## Metabolites
Clupanodonoyl-CoA; Coenzyme A; DG(18:4(6Z,9Z,12Z,15Z)/22:6(4Z,7Z,10Z,13Z,16Z,19Z)/0:0); Dihydroxyacetone phosphate; Docosahexaenoyl-CoA; Glycerol 3-phosphate; Hydrogen Ion; LPA(18:4(6Z,9Z,12Z,15Z)/0:0); NAD; NADH; PA(18:4(6Z,9Z,12Z,15Z)/22:6(4Z,7Z,10Z,13Z,16Z,19Z)); Phosphate; Stearidonoyl-CoA; TG(18:4(6Z,9Z,12Z,15Z)/22:6(4Z,7Z,10Z,13Z,16Z,19Z)/22:5(7Z,10Z,13Z,16Z,19Z)); Water

## References
PMID 18238778, PMID 21873652, PMID 16214399, PMID 8944226, PMID 24549054, PMID 7772607, PMID 14702039, PMID 17974005